One subsystem of AGORA2 Streptococcus anginosus SK52, a genome-scale metabolic model of Streptococcus anginosus SK52, version 2.01: 7 reactions and 7 genes.

reaction | equation | compartment | EC | gene rule | PMID
L-alanine dehydrogenase | L-alanine + H2O + NAD+ -> H+ + NADH + Ammonium + Pyruvate | cytosol | 1.4.1.1 | 1000570.3.1644.peg | -
Alanine Racemase | L-alanine <-> D-alanine | cytosol | 5.1.1.1 | 1000570.3.560.peg | -
D-alanine--D-alanine ligase (EC 6.3.2.4) | 2 D-alanine + ATP -> ADP + D-Alanyl-D-alanine + H+ + phosphate | cytosol | 6.3.2.4 | - | -
Argininosuccinate Lyase | N(omega)-(L-Arginino)succinate <-> L-arginine + Fumarate | cytosol | 4.3.2.1 | 1000570.3.1091_25.peg | -
N-Acetyl-L-Aspartate Amidohydrolase | N-acetyl-L-aspartate(2-) + H2O -> Acetate + L-aspartate | cytosol | 3.5.1.15 | B6C93_RS06980 | -
Aspartate Transaminase | 2-Oxoglutarate + L-aspartate <-> L-glutamate + Oxaloacetate | cytosol | 2.6.1.1 | 1000570.3.1207.peg or 1000570.3.1400.peg | -
L-Asparagine Amidohydrolase / Cyanoamino Acid Metabolism / Nitrogen Metabolism Ec:3.5.1.1 Ec:3.5.1.38 | L-asparagine + H2O -> L-aspartate + Ammonium | cytosol | 3.5.1.38 | 1000570.3.562_15.peg | -

Subsystem: Alanine and aspartate metabolism